One subsystem of Path2Models BMID000000142372, a genome-scale metabolic model of Staphylococcus aureus 08BA02176: 2 reactions and 2 genes.
The model assigns no subsystems; reactions are grouped by the KEGG pathway of their KEGG reaction, so a group may be only a fragment of its pathway. Arrows are two-way because the pipeline did not curate directions.

reaction | equation | compartment | EC | gene rule | PMID
L-Phenylalanine:2-oxoglutarate aminotransferase | 2-oxoglutarate + L-phenylalanine <=> keto-phenylpyruvate + L-glutamate | intracellular | 2.6.1.1, 2.6.1.24, 2.6.1.42, 2.6.1.5, 2.6.1.57, 2.6.1.58, 2.6.1.60, 2.6.1.7, 2.6.1.9 | C248_0809 or C248_2746 | -
L-phenylalanine:pyruvate aminotransferase | pyruvate + L-phenylalanine <=> keto-phenylpyruvate + L-alanine zwitterion | intracellular | 2.6.1.58 | C248_0809 or C248_2746 | -

Genes: C248_0809, C248_2746

Subsystem: Tropane, piperidine and pyridine alkaloid biosynthesis